One subsystem of GCF_001425355 (apachecolab/GEM-Generation-Pipeline), a genome-scale metabolic model of an organism or community that the file does not name: 11 reactions and 7 genes.
The model file names no subsystems; reactions are grouped by the subsystem or pathway that their identifiers have in BiGG, VMH, KEGG or MetaCyc, so a group may be only a fragment of its pathway.

- H+ + 2 Nicotinamide adenine dinucleotide phosphate - reduced + 2 4 6 Trinitrotoluene → 4 Hydroxylamino 2 6 dinitrotoluene + H2O + 2 Nicotinamide adenine dinucleotide phosphate in the cytosol. TNT nitroreductase 4 Hydroxylamino 2 6 dinitrotoluene, encoded by WP_055981988.1 or WP_055982011.1 or WP_055983120.1 or WP_055988014.1.
- 4 Hydroxylamino 2 6 dinitrotoluene + 2 4 6 trinitrotoluene Meisenheimer dihydride complex → N N bis 3 5 dinitrotolyl amine + H2O + Nitrite in the cytosol. 2 4 6 dinitrotoluene meisenheimer dihydrideTNT derived hydroxylamines condensation, spontaneous (no gene).
- N N bis 3 5 dinitrotolyl amine [cytosol] + H+ [periplasm] → N N bis 3 5 dinitrotolyl amine [extracellular space] + H+ [cytosol]. N N bis 3 5 dinitrotolyl  amine extrusion pump, encoded by WP_055984186.1 and WP_157844738.1.
- H+ + 2 Nicotinamide adenine dinucleotide - reduced + 2 4 6 Trinitrotoluene → 4 Hydroxylamino 2 6 dinitrotoluene + H2O + 2 Nicotinamide adenine dinucleotide in the cytosol. TNT nitroreductase 4 Hydroxylamino 2 6 dinitrotoluene, encoded by WP_055982011.1 or WP_055985423.1.
- H+ + 2 Nicotinamide adenine dinucleotide phosphate - reduced + 2 4 6 Trinitrotoluene → 2 Hydroxylamino 4 6 dinitrotoluene + H2O + 2 Nicotinamide adenine dinucleotide phosphate in the cytosol. TNT nitroreductase 2 Hydroxylamino 4 6 dinitrotoluene, encoded by WP_055981988.1 or WP_055982011.1 or WP_055983120.1 or WP_055988014.1.
- 2 Hydroxylamino 4 6 dinitrotoluene + 2 4 6 trinitrotoluene Meisenheimer dihydride complex → N 2 methyl 3 5 dinitrophenyl 4 methyl 3 5 dinitroaniline + H2O + Nitrite in the cytosol. 2 4 6 dinitrotoluene meisenheimer dihydrideTNT derived hydroxylamines condensation, spontaneous (no gene).
- N 2 methyl 3 5 dinitrophenyl 4 methyl 3 5 dinitroaniline [cytosol] + H+ [periplasm] → N 2 methyl 3 5 dinitrophenyl 4 methyl 3 5 dinitroaniline [extracellular space] + H+ [cytosol]. N  2 methyl 3 5 dinitrophenyl  4 methyl 3 5 dinitroaniline extrusion pump, encoded by WP_055984186.1 and WP_157844738.1.
- H+ + 2 Nicotinamide adenine dinucleotide - reduced + 2 4 6 Trinitrotoluene → 2 Hydroxylamino 4 6 dinitrotoluene + H2O + 2 Nicotinamide adenine dinucleotide in the cytosol. TNT nitroreductase 2 Hydroxylamino 4 6 dinitrotoluene, encoded by WP_055982011.1.
- H+ + Nicotinamide adenine dinucleotide phosphate - reduced + 2 2 4 6 Trinitrotoluene → Nicotinamide adenine dinucleotide phosphate + 2 2 4 6 Trinitrotoluene Meisenheimer monohydride complex in the cytosol. TNT nitroreductase Meisenheimer monohydride complex forming, encoded by WP_055983120.1.
- H+ + Nicotinamide adenine dinucleotide phosphate - reduced + 2 2 4 6 Trinitrotoluene Meisenheimer monohydride complex → Nicotinamide adenine dinucleotide phosphate + 2 2 4 6 trinitrotoluene Meisenheimer dihydride complex in the cytosol. TNT nitroreductase Meisenheimer dihydride complex forming, encoded by WP_055983120.1.
- H+ [periplasm] + 2 4 6 Trinitrotoluene [cytosol] → H+ [cytosol] + 2 4 6 Trinitrotoluene [extracellular space]. 2 4 6 trinitrotoluene extrusion pump, encoded by WP_055984186.1 and WP_157844738.1.

Subsystem: Xenobiotic tolerance